One subsystem of iHsaEC21_CLEAN_with_HMPV_VBOF (MSBIDynamics/HMPV-Host-VBOF), a genome-scale metabolic model of an organism or community that the file does not name: 19 reactions and 29 genes.
The model file names no subsystems; reactions are grouped by the subsystem or pathway that their identifiers have in BiGG, VMH, KEGG or MetaCyc, so a group may be only a fragment of its pathway.

reaction | equation | compartment | EC | gene rule | PMID
CYTIDEAM-RXN | 2'-deoxycytidine + H2O + H+ <-> 2'-deoxyuridine + Ammonium | CCO-CYTOSOL | 3.5.4.5 | APOBEC3G [G66_46830] or CDA [HS08334] | -
URA-PHOSPH-RXN | 2'-deoxyuridine + Phosphate <-> uracil + 2-Deoxy-D-ribose 1-phosphate | CCO-CYTOSOL | 2.4.2.2, 2.4.2.3 | UPP2 [HS00200] or TYMP [HS00442] or UPP1 [HS00053] | -
THYM-PHOSPH-RXN | thymidine + Phosphate <-> thymine + 2-Deoxy-D-ribose 1-phosphate | CCO-CYTOSOL | 2.4.2.2, 2.4.2.4 | TYMP [HS00442] | -
RXN-11209 | 5,6-dihydrothymine + NADP+ <-> NADPH + thymine + H+ | CCO-CYTOSOL | 1.3.1.2 | DPYD [HS06975] | -
1.3.1.2-RXN | 5,6-dihydrouracil + NADP+ <-> NADPH + uracil + H+ | CCO-CYTOSOL | 1.3.1.2 | DPYD [HS06975] | -
RXN0-5398 | D-ribofuranose 5-phosphate + uracil <-> pseudouridine 5'-phosphate + H2O | CCO-CYTOSOL | 4.2.1.70 | PUS7 [HS01721] or PUS3 [HS12710] or TRUB1 [HS09292] | -
URPHOS-RXN | uridine + Phosphate <-> uracil + alpha-D-Ribose 1-phosphate | CCO-CYTOSOL | 2.4.2.2, 2.4.2.3 | UPP2 [HS00200] or UPP1 [HS00053] | -
RXN-11211 | 5,6-dihydrothymine + H2O <-> 3-(carbamoylamino)-2-methylpropanoate + H+ | CCO-CYTOSOL | 3.5.2.2 | DPYSL2 [HS01785] or CRMP1 [HS01085] or DPYSL5 [HS08246] or DPYSL4 [HS07755] or DPYSL3 [HS03707] or DPYS [HS07460] | -
DIHYDROOROTATE-DEHYDROGENASE-RXN | an electron-transfer quinone + (S)-Dihydroorotate <-> an electron-transfer quinol + Orotate | CCO-MIT-IMEM | 1.3.5.2 | DHODH [HS02434] | -
CYTIDEAM2-RXN | cytidine + H2O + H+ <-> uridine + Ammonium | CCO-CYTOSOL | 3.5.4.5 | APOBEC3G [G66_46830] or CDA [HS08334] | -
THYKI-RXN | ATP + Thymidine <-> ADP + DTMP + H+ | CCO-MIT-LUM | 2.7.1.145, 2.7.1.21 | TK1 [HS09657] or TK2 [HS09420] | -
cytidylate kinase (CMP),nuclear | ATP + CMP <-> ADP + CDP | nucleus | 2.7.4.25, 2.7.4.14 | CMPK1 | -
dCMP deaminase | H2O + H+ + dCMP <-> Ammonium + dUMP | CCO-CYTOSOL | 3.5.4.12 | DCTD | -
THYMIDYLATESYN-RXN | dUMP + 5,10-Methylenetetrahydrofolate <-> dTMP + 7,8-Dihydrofolate | CCO-CYTOSOL | 2.1.1.45 | TYMS [HS11096] | -
dUTP diphosphatase | H2O + dUTP -> H+ + dUMP + Diphosphate | CCO-MIT-LUM | 3.6.1.-, 3.6.1.23, 3.6.1.9 | DUT | -
dUTP diphosphatase, nuclear | dUTP + H2O -> H+ + dUMP + Diphosphate | nucleus | 3.6.1.-, 3.6.1.23, 3.6.1.9 | DUT | -
THIOREDOXIN-REDUCT-NADPH-RXN | NADPH + an oxidized thioredoxin + H+ <-> a reduced thioredoxin + NADP+ | CCO-CYTOSOL | 1.8.1.9 | TXNRD3 [HS01590] or TXNRD2 [HS00001] or TXNRD1 [HS06102] or TR2 [HS11915] | -
CDPREDUCT-RXN | a reduced thioredoxin + CDP <-> an oxidized thioredoxin + H2O + dCDP | CCO-CYTOSOL | 1.17.4.1 | (RRM1 [HS09541] and RRM2 [HS10398]) or (RRM2B [HS00602] and RRM1 [HS09541]) | -
UDPREDUCT-RXN | a reduced thioredoxin + UDP <-> an oxidized thioredoxin + H2O + dUDP | CCO-CYTOSOL | 1.17.4.1 | (RRM1 [HS09541] and RRM2 [HS10398]) or (RRM2B [HS00602] and RRM1 [HS09541]) | -

Subsystem: Pyrimidine metabolism